Pentose phosphate pathway in Helicobacter pylori 52
Subsystem of AGORA2 Helicobacter pylori 52, a genome-scale metabolic model of Helicobacter pylori 52, version 2.01. It holds 17 reactions and 20 genes.
Reactions are grouped by the subsystem they have in other AGORA2 strains.

1. arabinose isomerase (ARABI), EC 5.3.1.3
   D-Arabinose ⇌ D-ribulose  (cytoplasm)

2. D-ribulokinase (reversible) (RBK_Dr), EC 2.7.1.16, 2.7.1.47
   ATP + D-ribulose ⇌ ADP + H+ + D-ribulose 5-phosphate(2-)  (cytoplasm)
   Genes: HPKB_RS07115

3. Ribulose 5-Phosphate 3-Epimerase (RPE), EC 5.1.3.1
   D-ribulose 5-phosphate(2-) ⇌ D-xylulose 5-phosphate(2-)  (cytoplasm)
   Genes: WP_000861471.1 or HPKB_RS07345

4. D-xylulose-5-phosphate:thiamin diphosphate glycolaldehydetransferase (TDPGAT)
   H+ + Thiamine diphosphate + D-xylulose 5-phosphate(2-) ⇌ alpha,beta-Dihydroxyethyl-ThDP + Glyceraldehyde 3-phosphate  (cytoplasm)
   Genes: WP_042349279.1

5. Transaldolase (TALA), EC 2.2.1.2
   Glyceraldehyde 3-phosphate + Sedoheptulose 7-phosphate ⇌ D-Erythrose 4-phosphate + D-Fructose 6-phosphate  (cytoplasm)
   Genes: WP_001155052.1 or HPKB_RS07065 or WP_000751332.1

6. Sedoheptulose 1,7-bisphosphate D-glyceraldehyde-3-phosphate-lyase (FBA3), EC 4.1.2.13
   Sedoheptulose 1,7-bisphosphate ⇌ Dihydroxyacetone phosphate + D-Erythrose 4-phosphate  (cytoplasm)
   Genes: HPKB_RS00930

7. Transketolase (TKT2), EC 2.2.1.1
   D-Erythrose 4-phosphate + D-xylulose 5-phosphate(2-) ⇌ D-Fructose 6-phosphate + Glyceraldehyde 3-phosphate  (cytoplasm)
   Genes: WP_001239866.1 or HPKB_RS01865

8. Transketolase (TKT1), EC 2.2.1.1
   alpha-D-Ribose 5-phosphate + D-xylulose 5-phosphate(2-) ⇌ Glyceraldehyde 3-phosphate + Sedoheptulose 7-phosphate  (cytoplasm)
   Genes: WP_001239866.1 or HPKB_RS01865

9. Ribose-5-Phosphate Isomerase (RPI), EC 5.3.1.6
   alpha-D-Ribose 5-phosphate ⇌ D-ribulose 5-phosphate(2-)  (cytoplasm)
   Genes: HPKB_RS03910 or WP_001039781.1

10. beta-D-Glucose-6-phosphateNADP+ 1-oxoreductase (G6PBDH), EC 1.1.1.49
   beta-D-glucose 6-phosphate + NADP+ ⇌ 6-phospho-D-glucono-1,5-lactone + H+ + NADPH  (cytoplasm)
   Genes: HPKB_RS05240 or WP_000883631.1

11. Glucose 6-Phosphate Dehydrogenase (G6PDH2r), EC 1.1.1.363, 1.1.1.49
   D-Glucose 6-phosphate + NADP+ ⇌ 6-phospho-D-glucono-1,5-lactone + H+ + NADPH  (cytoplasm)
   Genes: HPKB_RS05240 or WP_000883631.1

12. 6-Phosphogluconolactonase (PGL), EC 3.1.1.31
   6-phospho-D-glucono-1,5-lactone + H2O → 6-Phospho-D-gluconate + H+  (cytoplasm)
   Genes: HPKB_RS05245 or WP_000542174.1

13. 6-phosphogluconate dehydratase (EDD), EC 4.2.1.12
   6-Phospho-D-gluconate → 2-Dehydro-3-deoxy-D-gluconate 6-phosphate + H2O  (cytoplasm)
   Genes: WP_042350075.1 or HPKB_RS05235

14. 2-dehydro-3-deoxy-phosphogluconate aldolase (EDA), EC 4.1.2.14
   2-Dehydro-3-deoxy-D-gluconate 6-phosphate → Glyceraldehyde 3-phosphate + Pyruvate  (cytoplasm)

15. Glucose dehydrogenase (ubiquinone-8 as acceptor), periplasmatic (GLCDepp)
   D-glucose [periplasm] + H2O [periplasm] + Ubiquinone-8 [cytoplasm] → D-gluconate [periplasm] + H+ [periplasm] + Ubiquinol-8 [cytoplasm]

16. gluconokinase (GNK), EC 2.7.1.12
   ATP + D-gluconate → 6-Phospho-D-gluconate + ADP + H+  (cytoplasm)

17. Phosphoribosylpyrophosphate Synthetase (PRPPS), EC 2.7.6.1
   ATP + alpha-D-Ribose 5-phosphate ⇌ AMP + H+ + 5-Phospho-alpha-D-ribose 1-diphosphate  (cytoplasm)
   Genes: HPKB_RS03085 or WP_014533445.1